168.12 (emmamglass/Bacterial_Pathogens_GENRE_Database): Amino sugar and nucleotide sugar metabolism
Organism: Treponema pallidum subsp. pertenue
9 reactions and 7 genes.
The model file names no subsystems; reactions are grouped by the subsystem or pathway that their identifiers have in BiGG, VMH, KEGG or MetaCyc, so a group may be only a fragment of its pathway.
Gene identifiers with a prefix, such as tpc:TPECDC2_0090, appear to be sequence matches in KEGG and can belong to other species.

- UDP-MurNAc + NADP ⇌ UDP-N-acetylglucosamine enolpyruvate + NADPH + H+ in the cytosol. UDP-N-acetylmuramate:NADP+ oxidoreductase (EC 1.1.1.158, 1.3.1.98), encoded by tpc:TPECDC2_0090.
- UDP-MurNAc + NAD ⇌ NADH + H+ + UDP-N-acetylglucosamine enolpyruvate in the cytosol. UDP-N-acetylmuramate:NADP+ oxidoreductase (EC 1.1.1.158, 1.3.1.98), encoded by tpc:TPECDC2_0090.
- UDP-L-Ara4O + L-Glutamate ⇌ UDP-L-Ara4N + 2-Oxoglutarate in the cytosol. rxn07474 (EC 2.6.1.87, 2.6.1.92), encoded by sfc:Spiaf_2221.
- Phosphoenolpyruvate + UDP-N-acetylglucosamine → UDP-N-acetylglucosamine enolpyruvate + Phosphate in the cytosol. Phosphoenolpyruvate:Udp-N-Acetyl-D-Glucosamine 1-Carboxyvinyl-Transferase (EC 2.5.1.7), encoded by tpc:TPECDC2_0029.
- GLUM + ATP ⇌ D-Glucosamine phosphate + ADP + H+ in the cytosol. Atp:D-Glucosamine 6-Phosphotransferase (EC 2.7.1.1, 2.7.1.8), encoded by tpa:TP_0505.
- H2O ⇌ N-Acetyl-D-glucosaminide in the cytosol. [1,4-(N-Acetyl-beta-D-glucosaminyl)]n glycanohydrolase (EC 3.2.1.14), encoded by ppd:Ppro_2445.
- H2O → N-Acetyl-beta-D-glucosamine in the cytosol. [1,4-(N-Acetyl-beta-D-glucosaminyl)]n glycanohydrolase (EC 3.2.1.14), encoded by ppd:Ppro_2445.
- UDP-N-acetylglucosamine → UDP-2-acetamido-2,6-dideoxy-beta-L-arabino-4-hexulose + H2O in the cytosol. Udp-N-Acetylglucosamine Hydro-Lyase (Inverting; Udp-2-Acetamido-2,6-Dideoxy-Beta-L-Arabino-Hexos-4-Ulose-Forming) (EC 4.2.1.115), encoded by halp:DOS48_05285.
- 2,4-Bis(acetamido)-2,4,6-trideoxy-beta-L-altropyranose + H2O + Phosphoenolpyruvate → 5,7-Bis(acetylamino)-3,5,7,9-tetradeoxy-L-glycero-alpha-L-manno-2-nonulopyranosonic acid + Phosphate in the cytosol. phosphoenolpyruvate:2,4-bis(acetylamino)-2,4,6-trideoxy-beta-L-altropyranose transferase (phosphate-hydrolysing, 2,7-acetylamino-transfering, 2-carboxy-2-oxoethyl-forming) (EC 2.5.1.97), encoded by nap:C3L23_08285.